Lactobacillus rhamnosus strain 699_LRHA (Tjmoutinho/Lactobacillus): genome-scale metabolic model of Lacticaseibacillus rhamnosus
File 47715.109.xml in the GitHub repository Tjmoutinho/Lactobacillus.

The model has 1120 reactions, 1170 metabolites and 621 genes. Metabolites by compartment: cytosol 1065, extracellular 105.
The model file names no subsystems; reactions are grouped by the subsystem or pathway that their identifiers have in BiGG, VMH, KEGG or MetaCyc, so a group may be only a fragment of its pathway.

Subsystems (reactions, genes):
- Reactions with no subsystem: 300, 221
- Transport: 111, 119
- Exchange and demand reactions: 106, 0
- Purine metabolism: 52, 39
- Pyrimidine metabolism: 45, 37
- Glycolysis / Gluconeogenesis: 23, 32
- Glycine, serine and threonine metabolism: 19, 22
- Pentose phosphate pathway: 19, 29
- Galactose metabolism: 18, 30
- Histidine metabolism: 15, 15
- Amino sugar and nucleotide sugar metabolism: 15, 17
- Pentose and glucuronate interconversions: 14, 17
- Porphyrin and chlorophyll metabolism: 14, 3
- Starch and sucrose metabolism: 12, 14
- Arginine and proline metabolism: 12, 10
- Alanine, aspartate and glutamate metabolism: 12, 13
- Fatty acid biosynthesis: 12, 5
- Cysteine and methionine metabolism: 11, 13
- One carbon pool by folate: 11, 7
- Pantothenate and CoA biosynthesis: 10, 6
- Glycerophospholipid metabolism: 10, 9
- Fructose and mannose metabolism: 10, 18
- Nicotinate and nicotinamide metabolism: 10, 9
- Terpenoid backbone biosynthesis: 9, 11
- Pyruvate metabolism: 9, 18
- Lysine biosynthesis: 8, 6
- Propanoate metabolism: 8, 11
- Glyoxylate and dicarboxylate metabolism: 8, 10
- Peptidoglycan biosynthesis: 7, 5
- Thiamine metabolism: 7, 8
- Naphthalene degradation: 7, 3
- Ubiquinone and other terpenoid-quinone biosynthesis: 7, 6
- Primary bile acid biosynthesis: 6, 2
- Vitamin B6 metabolism: 6, 4
- Phenylalanine, tyrosine and tryptophan biosynthesis: 6, 7
- Fatty acid elongation: 6, 1
- Inositol phosphate metabolism: 6, 7
- Anthocyanin biosynthesis: 6, 1
- Glutathione metabolism: 5, 6
- Sphingolipid metabolism: 4, 4
- Atrazine degradation: 4, 2
- Retinol metabolism: 4, 3
- Carbon fixation in photosynthetic organisms: 4, 7
- Streptomycin biosynthesis: 4, 4
- Valine, leucine and isoleucine degradation: 4, 2
- Folate biosynthesis: 4, 2
- Tryptophan metabolism: 4, 3
- Methane metabolism: 3, 6
- Phenylalanine metabolism: 3, 6
- Citrate cycle (TCA cycle): 3, 2
- Glycerolipid metabolism: 3, 6
- Taurine and hypotaurine metabolism: 3, 6
- Geraniol degradation: 3, 1
- Riboflavin metabolism: 3, 2
- Chloroalkane and chloroalkene degradation: 3, 3
- Drug metabolism - cytochrome P450: 3, 2
- Butanoate metabolism: 3, 4
- D-Glutamine and D-glutamate metabolism: 3, 3
- Limonene and pinene degradation: 2, 1
- glycerol-3-phosphate to cytochrome bo oxidase electron transfer: 2, 1
- beta-Alanine metabolism: 2, 3
- Fatty Acid Degradation: 2, 3
- Steroid biosynthesis: 2, 1
- Arachidonic acid metabolism: 2, 1
- Ether lipid metabolism: 2, 1
- Ascorbate and aldarate metabolism: 2, 2
- Polycyclic aromatic hydrocarbon degradation: 2, 1
- Lysine degradation: 2, 1
- D-Alanine metabolism: 2, 3
- Carotenoid biosynthesis: 2, 2
- Glycosphingolipid biosynthesis - ganglio series: 2, 2
- Benzoate degradation: 2, 2
- long-chain fatty acid activation: 2, 1
- Drug metabolism - other enzymes: 2, 2
- C5-Branched dibasic acid metabolism: 2, 2
- Tyrosine metabolism: 2, 4
- superpathway of chorismate metabolism: 2, 0
- Biosynthesis of siderophore group nonribosomal peptides: 1, 1
- S-adenosyl-L-methionine cycle I: 1, 1
- superpathway of purines degradation in plants: 1, 1
- superpathway of (Kdo)2-lipid A biosynthesis: 1, 1
- (aminomethyl)phosphonate degradation: 1, 1
- Phosphonate and phosphinate metabolism: 1, 1
- 2-deoxy-D-glucose 6-phosphate degradation: 1, 1
- pyruvate fermentation to opines: 1, 1
- fructan biosynthesis: 1, 2
- glycerol degradation I: 1, 2
- citrate lyase activation: 1, 1
- Clavulanic acid biosynthesis: 1, 1
- Aminobenzoate degradation: 1, 1
- Synthesis and degradation of ketone bodies: 1, 1
- Lipoic acid metabolism: 1, 1
- succinoglycan biosynthesis: 1, 1
- Selenocompound metabolism: 1, 3
- Flavone and flavonol biosynthesis: 1, 1
- rubber biosynthesis: 1, 1
- Nitrogen metabolism: 1, 1
- sophoraflavanone G biosynthesis: 1, 1
- galactitol degradation: 1, 1
- glycerol degradation V: 1, 3
- heterolactic fermentation: 1, 2
- ATP biosynthesis: 1, 5
- Lipopolysaccharide biosynthesis: 1, 1
- superpathway of methylglyoxal degradation: 1, 2
- aerobic respiration I (cytochrome c): 1, 1
- dibenzothiophene desulfurization: 1, 1
- lactose degradation II: 1, 1
- Cyanoamino acid metabolism: 1, 2
- ophiobolin F biosynthesis: 1, 3
- Metabolism of xenobiotics by cytochrome P450: 1, 2
- vicianin bioactivation: 1, 1
- L-lysine biosynthesis V: 1, 1
- superpathway of cytosolic glycolysis (plants), pyruvate dehydrogenase and TCA cycle: 1, 1
- Styrene degradation: 1, 1
- sedoheptulose bisphosphate bypass: 1, 2
- pentose phosphate pathway (oxidative branch) I: 1, 1
- 2'-deoxymugineic acid phytosiderophore biosynthesis: 1, 1
- superpathway of pentose and pentitol degradation: 1, 1
- L-leucine degradation I: 1, 0
- poly(ribitol phosphate) wall teichoic acid biosynthesis I (B. subtilis): 1, 0
- enterobacterial common antigen biosynthesis: 1, 0
- L-isoleucine degradation I: 1, 0

Biomass reaction GramPositiveBiomass auto biomass: 41.2914 ATP + 0.00793966 NAD + 0.00793966 NADP + 0.00793966 CoA + 0.00793966 FAD + 0.00793966 Pyridoxal phosphate + 0.00793966 S-Adenosyl-L-methionine + 0.261005 L-Glutamate + 0.00793966 Heme + 0.00793966 Mn2+ + 0.409331 Glycine + 0.00793966 Zn2+ + 0.267561 L-Alanine + 0.0424026 GTP + 0.323695 L-Lysine + 0.148326 L-Aspartate + 0.00793966 GSH + 0.00793966 Sulfate + 0.193398 L-Arginine + 0.0261242 CTP + 0.261005 L-Glutamine + 0.216753 L-Serine + 0.00793966 TPP + 0.00793966 Cu2+ + 0.113498 L-Methionine + 0.0282247 UTP + 0.00793966 Ca2+ + 0.0544956 L-Tryptophan + 0.176189 L-Phenylalanine + 41.257 H+ + 0.11104 L-Tyrosine + 0.056954 L-Cysteine + 0.00793966 Tetrahydrofolate + 0.00793966 Cl- + 0.34746 L-Leucine + 0.0143643 dATP + 0.00793966 Putrescine + 0.0819482 L-Histidine + 0.161028 L-Proline + 0.148326 L-Asparagine + 0.00793966 Co2+ + 0.307716 L-Valine + 0.186842 L-Threonine + 0.00793966 Calomide + 0.00793966 10-Formyltetrahydrofolate + 0.00793966 K+ + 0.00793966 Riboflavin + 0.01251 dGTP + 0.00793966 Mg + 0.00793966 Spermidine + 0.270429 L-Isoleucine + 0.00793966 5-Methyltetrahydrofolate + 0.01251 dCTP + 0.0143643 TTP + 0.00793966 Siroheme + 0.00180606 Bactoprenyl diphosphate + 0.00793966 Fe2+ + 0.00793966 fe3 + 0.00180606 tcam + 0.00793966 ACP + 0.00793966 2-Demethylmenaquinone 8 + 0.00793966 Menaquinone 8 + 0.00858713 phosphatidylethanolamine dioctadecanoyl + 0.00858713 Phosphatidylglycerol dioctadecanoyl + 0.00793966 Ubiquinone-8 + 0.00180606 Peptidoglycan polymer (n subunits) + 0.00180606 glycerol teichoic acid (n=45), linked, unsubstituted + 0.00180606 glycerol teichoic acid (n=45), linked, D-ala substituted + 0.00180606 glycerol teichoic acid (n=45), linked, glucose substituted + 0.00858713 Diisoheptadecanoylphosphatidylethanolamine + 0.00858713 Dianteisoheptadecanoylphosphatidylethanolamine + 0.00858713 Diisoheptadecanoylphosphatidylglycerol + 0.00858713 Dianteisoheptadecanoylphosphatidylglycerol + 0.00180606 Stearoyllipoteichoic acid (n=24), linked, unsubstituted + 0.00180606 Isoheptadecanoyllipoteichoic acid (n=24), linked, unsubstituted + 0.00180606 Anteisoheptadecanoyllipoteichoic acid (n=24), linked, unsubstituted + 0.00180606 Stearoyllipoteichoic acid (n=24), linked, glucose substituted + 0.00180606 Isoheptadecanoyllipoteichoic acid (n=24), linked, glucose substituted + 0.00180606 Anteisoheptadecanoyllipoteichoic acid (n=24), linked, glucose substituted + 0.00180606 Stearoyllipoteichoic acid (n=24), linked, N-acetyl-D-glucosamine + 0.00180606 Isoheptadecanoyllipoteichoic acid (n=24), linked, N-acetyl-D-glucosamine + 0.00180606 Anteisoheptadecanoyllipoteichoic acid (n=24), linked, N-acetyl-D-glucosamine + 0.00180606 Stearoyllipoteichoic acid (n=24), linked, D-alanine substituted + 0.00180606 Isoheptadecanoyllipoteichoic acid (n=24), linked, D-alanine substituted + 0.00180606 Anteisoheptadecanoyllipoteichoic acid (n=24), linked, D-alanine substituted + 0.00858713 Stearoylcardiolipin (B. subtilis) + 0.00858713 Isoheptadecanoylcardiolipin (B. subtilis) + 0.00858713 Anteisoheptadecanoylcardiolipin (B. subtilis) + Protein biosynthesis + DNA replication + RNA transcription => 45.354 H2O + 41.257 ADP + 41.2491 Phosphate + 0.184895 PPi + 0.00793966 Dimethylbenzimidazole + 0.00793966 Cobinamide + Biomass + 0.00793966 apo-ACP + 0.00722423 Peptidoglycan polymer (n-1 subunits)